Cardiolipin Biosynthesis CL(10:0/18:2(9Z,11Z)/21:0/25:0) (SMP0178789)

Organism: Homo sapiens
Category: Metabolic

Summary:
Cardiolipin (CL) is an important component of the inner mitochondrial membrane where it constitutes about 20% of the total lipid composition. It is essential for the optimal function of numerous enzymes that are involved in mitochondrial energy metabolism (Wikipedia). Cardiolipin biosynthesis occurs mainly in the mitochondria, but there also exists an alternative synthesis route for CDP-diacylglycerol that takes place in the endoplasmic reticulum. This second route may supplement this pathway. All membrane-localized enzymes are coloured dark green in the image. First, dihydroxyacetone phosphate (or glycerone phosphate) from glycolysis is used by the cytosolic enzyme glycerol-3-phosphate dehydrogenase [NAD(+)] to synthesize sn-glycerol 3-phosphate. Second, the mitochondrial outer membrane enzyme glycerol-3-phosphate acyltransferase esterifies an acyl-group to the sn-1 position of sn-glycerol 3-phosphate to form 1-acyl-sn-glycerol 3-phosphate (lysophosphatidic acid or LPA). Third, the enzyme 1-acyl-sn-glycerol-3-phosphate acyltransferase converts LPA into phosphatidic acid (PA or 1,2-diacyl-sn-glycerol 3-phosphate) by esterifying an acyl-group to the sn-2 position of the glycerol backbone. PA is then transferred to the inner mitochondrial membrane to continue cardiolipin synthesis. Fourth, magnesium-dependent phosphatidate cytidylyltransferase catalyzes the conversion of PA into CDP-diacylglycerol. Fifth, CDP-diacylglycerol--glycerol-3-phosphate 3-phosphatidyltransferase synthesizes phosphatidylglycerophosphate (PGP). Sixth, phosphatidylglycerophosphatase and protein-tyrosine phosphatase dephosphorylates PGP to form phosphatidylglycerol (PG). Last, cardiolipin synthase catalyzes the synthesis of cardiolipin by transferring a phosphatidyl group from a second CDP-diacylglycerol to PG. It requires a divalent metal cation cofactor.

References:
PMID 16678169, PMID 21173190, PMID 22409430, PMID 18238778, PMID 16460752, PMID 24549054, PMID 7772607, PMID 14702039, PMID 17974005